Phenylalanine metabolism in Fimbriimonas ginsengisoli
Subsystem of 1005039.0 (lanl/friendlyNets), a genome-scale metabolic model of Fimbriimonas ginsengisoli. It holds 3 reactions and 4 genes.
The model file names no subsystems; reactions are grouped by the subsystem or pathway that their identifiers have in BiGG, VMH, KEGG or MetaCyc, so a group may be only a fragment of its pathway.

1. L-Phenylalanine,tetrahydrobiopterin:oxygen oxidoreductase (4-hydroxylating) (rxn01315_c0), EC 1.14.16.1
   Tetrahydrobiopterin + O2 + L-Phenylalanine -> Dihydrobiopterin + H2O + L-Tyrosine  (cytosol)
   Genes: MBI3721193.1

2. L-Phenylalanine:2-oxoglutarate aminotransferase (rxn00493_c0), EC 2.6.1.1, 2.6.1.5, 2.6.1.57
   2-Oxoglutarate + L-Phenylalanine <-> L-Glutamate + Phenylpyruvate  (cytosol)
   Genes: MBI3721664.1 or MBI3721256.1

3. Phenylpyruvate:oxygen oxidoreductase (hydroxylating,decarboxylating) (rxn00999_c0), EC 1.13.11.27
   Phenylpyruvate + O2 -> 2-Hydroxyphenylacetate + CO2  (cytosol)
   Genes: MBI3722101.1